Glycine, serine, alanine, and threonine metabolism in Desulfovibrio desulfuricans subsp desulfuricans DSM 642
Subsystem of EMBL GEMs Desulfovibrio desulfuricans subsp desulfuricans DSM 642, a genome-scale metabolic model of Desulfovibrio desulfuricans subsp desulfuricans DSM 642. It holds 3 reactions and 3 genes.
The model file names no subsystems; reactions are grouped by the subsystem or pathway that their identifiers have in BiGG, VMH, KEGG or MetaCyc, so a group may be only a fragment of its pathway.

1. HSDx, EC 1.1.1.3
   L-Homoserine + NAD+ <-> L-Aspartate 4-semialdehyde + H+ + NADH  (cytosol)
   Genes: WP_022659936.1

2. L-allo-Threonine Aldolase (THRA2i), EC 4.1.2.5
   L-Allo-threonine -> Acetaldehyde + Glycine  (cytosol)
   Genes: WP_022659874.1

3. Threonine aldolase (THRAi), EC 4.1.2.5
   L-Threonine -> Acetaldehyde + Glycine  (cytosol)
   Genes: glyA [WP_022658450_1] or WP_022659874.1

Genes: WP_022659936.1, WP_022659874.1, glyA